Fatty acid synthesis in Campylobacter coli 1891
Subsystem of AGORA2 Campylobacter coli 1891, a genome-scale metabolic model of Campylobacter coli 1891, version 2.01. It holds 100 reactions and 7 genes.

1. 2-methylpropionyl-ACPmalonyl-[acyl-carrier-protein] C-acyltransferase (decarboxylating) (3OAS2M3), EC 2.3.1.41
   2-methylpropionyl-ACP,isobutyryl-ACP + proton + Malonyl-[acyl-carrier protein] => 4-methyl-3-oxo-pentanoyl-ACP + acyl carrier protein + Carbon dioxide  (cytosol)
   Genes: CCO54_RS02265 and (CCO54_RS04975 or CCO54_RS04855)

2. 4-methyl-3-oxo-pentanoyl-ACPNADP+ oxidoreductase (3OAR4M5), EC 1.1.1.100
   4-methyl-3-oxo-pentanoyl-ACP + proton + Nicotinamide adenine dinucleotide phosphate - reduced <=> 4-methyl-3-hydroxy-pentanoyl-ACP + Nicotinamide adenine dinucleotide phosphate  (cytosol)
   Genes: CCO54_RS02285 or CCO54_RS01035

3. acyl-[acyl-carrier-protein] synthetase  (n-C12:0) (AACPS7), EC 6.2.1.20
   acyl carrier protein + ATP + laurate => AMP + Dodecanoyl-ACP (n-C12:0ACP) + Diphosphate  (cytosol)

4. 3-oxoacyl-[acyl-carrier-protein] synthase (n-C14:0) (3OAS140), EC 2.3.1.41
   Dodecanoyl-ACP (n-C12:0ACP) + proton + Malonyl-[acyl-carrier protein] => 3-Oxotetradecanoyl-[acyl-carrier protein] + acyl carrier protein + Carbon dioxide  (cytosol)
   Genes: (CCO54_RS04975 or CCO54_RS04855) and CCO54_RS02265

5. 3-oxoacyl-[acyl-carrier-protein] reductase (n-C14:0) (3OAR140), EC 1.1.1.100
   3-Oxotetradecanoyl-[acyl-carrier protein] + proton + Nicotinamide adenine dinucleotide phosphate - reduced <=> (R)-3-Hydroxytetradecanoyl-[acyl-carrier protein] + Nicotinamide adenine dinucleotide phosphate  (cytosol)
   Genes: (CCO54_RS02285 or CCO54_RS01035) or WP_002782188.1

6. 3-hydroxyacyl-[acyl-carrier-protein] dehydratase (n-C14:0) (3HAD140), EC 4.2.1.59
   (R)-3-Hydroxytetradecanoyl-[acyl-carrier protein] => Water + trans-Tetradec-2-enoyl-[acyl-carrier protein]  (cytosol)

7. enoyl-[acyl-carrier-protein] reductase (NADH) (n-C14:0) (EAR140x), EC 1.3.1.9
   proton + Nicotinamide adenine dinucleotide - reduced + trans-Tetradec-2-enoyl-[acyl-carrier protein] => Myristoyl-ACP (n-C14:0ACP) + Nicotinamide adenine dinucleotide  (cytosol)
   Genes: CCO54_RS03635

8. 3-oxoacyl-[acyl-carrier-protein] synthase (n-C16:0) (3OAS160), EC 2.3.1.41
   proton + Malonyl-[acyl-carrier protein] + Myristoyl-ACP (n-C14:0ACP) => 3-Oxohexadecanoyl-[acyl-carrier protein] + acyl carrier protein + Carbon dioxide  (cytosol)
   Genes: (CCO54_RS04975 or CCO54_RS04855) and CCO54_RS02265

9. 3-oxoacyl-[acyl-carrier-protein] reductase (n-C16:0) (3OAR160), EC 1.1.1.100
   3-Oxohexadecanoyl-[acyl-carrier protein] + proton + Nicotinamide adenine dinucleotide phosphate - reduced <=> R-3-hydroxypalmitoyl-[acyl-carrier protein] + Nicotinamide adenine dinucleotide phosphate  (cytosol)
   Genes: (CCO54_RS02285 or CCO54_RS01035) or WP_002782188.1

10. 3-methylbutanoyl-ACPmalonyl-[acyl-carrier-protein] C-acyltransferase (decarboxylating) (3OAS3M4), EC 2.3.1.41
   3-methylbutanoyl-ACP,isovaleryl-ACP + proton + Malonyl-[acyl-carrier protein] => 5-methyl-3-oxo-hexanoyl-ACP + acyl carrier protein + Carbon dioxide  (cytosol)
   Genes: (CCO54_RS04975 or CCO54_RS04855) and CCO54_RS02265

11. 5-methyl-3-oxo-hexanoyl-ACPNADP+ oxidoreductase (3OAR5M6), EC 1.1.1.100
   5-methyl-3-oxo-hexanoyl-ACP + proton + Nicotinamide adenine dinucleotide phosphate - reduced <=> 5-methyl-3-hydroxy-hexanoyl-ACP + Nicotinamide adenine dinucleotide phosphate  (cytosol)
   Genes: CCO54_RS01035 or CCO54_RS02285

12. 5-methyl-3-hydroxy-hexanoyl-ACP hydro-lyase (3HAD5M6), EC 4.2.1.59
   5-methyl-3-hydroxy-hexanoyl-ACP => 5-methyl-trans-hex-2-enoyl-ACP + Water  (cytosol)

13. 5-methyl-trans-hex-2-enoyl-ACPNAD+ oxidoreductase (A-specific) (EAR5M6x), EC 1.3.1.9
   5-methyl-trans-hex-2-enoyl-ACP + proton + Nicotinamide adenine dinucleotide - reduced => 5-methyl-hexanoyl-ACP + Nicotinamide adenine dinucleotide  (cytosol)
   Genes: CCO54_RS03635

14. 5-methyl-hexanoyl-ACPmalonyl-[acyl-carrier-protein] C-acyltransferase (decarboxylating) (3OAS5M6), EC 2.3.1.41
   5-methyl-hexanoyl-ACP + proton + Malonyl-[acyl-carrier protein] => 7-methyl-3-oxo-octanoyl-ACP + acyl carrier protein + Carbon dioxide  (cytosol)
   Genes: (CCO54_RS04855 or CCO54_RS04975) and CCO54_RS02265

15. 7-methyl-3-oxo-octanoyl-ACPNADP+ oxidoreductase (3OAR7M8), EC 1.1.1.100
   7-methyl-3-oxo-octanoyl-ACP + proton + Nicotinamide adenine dinucleotide phosphate - reduced <=> 7-methyl-3-hydroxy-octanoyl-ACP + Nicotinamide adenine dinucleotide phosphate  (cytosol)
   Genes: CCO54_RS01035 or CCO54_RS02285

16. 7-methyl-3-hydroxy-octanoyl-ACP hydro-lyase (3HAD7M8), EC 4.2.1.59
   7-methyl-3-hydroxy-octanoyl-ACP => 7-methyl-trans-oct-2-enoyl-ACP + Water  (cytosol)

17. 7-methyl-trans-oct-2-enoyl-ACPNAD+ oxidoreductase (A-specific) (EAR7M8x), EC 1.3.1.9
   7-methyl-trans-oct-2-enoyl-ACP + proton + Nicotinamide adenine dinucleotide - reduced => 7-methyl-octanoyl-ACP + Nicotinamide adenine dinucleotide  (cytosol)
   Genes: CCO54_RS03635

18. 7-methyl-octanoyl-ACPmalonyl-[acyl-carrier-protein] C-acyltransferase (decarboxylating) (3OAS7M8), EC 2.3.1.41
   7-methyl-octanoyl-ACP + proton + Malonyl-[acyl-carrier protein] => 9-methyl-3-oxo-decanoyl-ACP + acyl carrier protein + Carbon dioxide  (cytosol)
   Genes: CCO54_RS02265 and (CCO54_RS04855 or CCO54_RS04975)

19. 9-methyl-3-oxo-decanoyl-ACPNADP+ oxidoreductase (3OAR9M10), EC 1.1.1.100
   9-methyl-3-oxo-decanoyl-ACP + proton + Nicotinamide adenine dinucleotide phosphate - reduced <=> 9-methyl-3-hydroxy-decanoyl-ACP + Nicotinamide adenine dinucleotide phosphate  (cytosol)
   Genes: CCO54_RS02285 or CCO54_RS01035

20. 9-methyl-3-hydroxy-decanoyl-ACP hydro-lyase (3HAD9M10), EC 4.2.1.59
   9-methyl-3-hydroxy-decanoyl-ACP => 9-methyl-trans-dec-2-enoyl-ACP + Water  (cytosol)

21. 9-methyl-trans-dec-2-enoyl-ACPNAD+ oxidoreductase (A-specific) (EAR9M10x), EC 1.3.1.9
   9-methyl-trans-dec-2-enoyl-ACP + proton + Nicotinamide adenine dinucleotide - reduced => 9-methyl-decanoyl-ACP + Nicotinamide adenine dinucleotide  (cytosol)
   Genes: CCO54_RS03635

22. 9-methyl-decanoyl-ACPmalonyl-[acyl-carrier-protein] C-acyltransferase (decarboxylating) (3OAS9M10), EC 2.3.1.41
   9-methyl-decanoyl-ACP + proton + Malonyl-[acyl-carrier protein] => 11-methyl-3-oxo-dodecanoyl-ACP + acyl carrier protein + Carbon dioxide  (cytosol)
   Genes: (CCO54_RS04975 or CCO54_RS04855) and CCO54_RS02265

23. 11-methyl-3-oxo-dodecanoyl-ACPNADP+ oxidoreductase (3OAR11M12), EC 1.1.1.100
   11-methyl-3-oxo-dodecanoyl-ACP + proton + Nicotinamide adenine dinucleotide phosphate - reduced <=> 11-methyl-3-hydroxy-dodecanoyl-ACP + Nicotinamide adenine dinucleotide phosphate  (cytosol)
   Genes: CCO54_RS01035 or CCO54_RS02285

24. 11-methyl-3-hydroxy-dodecanoyl-ACP hydro-lyase (3HAD11M12), EC 4.2.1.59
   11-methyl-3-hydroxy-dodecanoyl-ACP => 11-methyl-trans-dodec-2-enoyl-ACP + Water  (cytosol)

25. 11-methyl-trans-dodec-2-enoyl-ACPNAD+ oxidoreductase (A-specific) (EAR11M12x), EC 1.3.1.9
   11-methyl-trans-dodec-2-enoyl-ACP + proton + Nicotinamide adenine dinucleotide - reduced => 11-methyl-dodecanoyl-ACP + Nicotinamide adenine dinucleotide  (cytosol)
   Genes: CCO54_RS03635

26. 11-methyl-dodecanoyl-ACPmalonyl-[acyl-carrier-protein] C-acyltransferase (decarboxylating) (3OAS11M12), EC 2.3.1.41
   11-methyl-dodecanoyl-ACP + proton + Malonyl-[acyl-carrier protein] => 13-methyl-3-oxo-tetra-decanoyl-ACP + acyl carrier protein + Carbon dioxide  (cytosol)
   Genes: (CCO54_RS04975 or CCO54_RS04855) and CCO54_RS02265

27. 13-methyl-3-oxo-tetra-decanoyl-ACPNADP+ oxidoreductase (3OAR13M14), EC 1.1.1.100
   13-methyl-3-oxo-tetra-decanoyl-ACP + proton + Nicotinamide adenine dinucleotide phosphate - reduced <=> 13-methyl-3-hydroxy-tetra-decanoyl-ACP + Nicotinamide adenine dinucleotide phosphate  (cytosol)
   Genes: CCO54_RS01035 or CCO54_RS02285

28. 13-methyl-3-hydroxy-tetra-decanoyl-ACP hydro-lyase (3HAD13M14), EC 4.2.1.59
   13-methyl-3-hydroxy-tetra-decanoyl-ACP => 13-methyl-trans-tetra-dec-2-enoyl-ACP + Water  (cytosol)

29. 13-methyl-trans-tetra-dec-2-enoyl-ACPNAD+ oxidoreductase (A-specific) (EAR13M14x), EC 1.3.1.9
   13-methyl-trans-tetra-dec-2-enoyl-ACP + proton + Nicotinamide adenine dinucleotide - reduced => 13-methyl-tetra-decanoyl-ACP + Nicotinamide adenine dinucleotide  (cytosol)
   Genes: CCO54_RS03635

30. 13-methyl-tetra-decanoyl-ACPmalonyl-[acyl-carrier-protein] C-acyltransferase (decarboxylating) (3OAS13M14), EC 2.3.1.41
   13-methyl-tetra-decanoyl-ACP + proton + Malonyl-[acyl-carrier protein] => 15-methyl-3-oxo-hexa-decanoyl-ACP + acyl carrier protein + Carbon dioxide  (cytosol)
   Genes: (CCO54_RS04975 or CCO54_RS04855) and CCO54_RS02265

31. 15-methyl-3-oxo-hexa-decanoyl-ACPNADP+ oxidoreductase (3OAR15M16), EC 1.1.1.100
   15-methyl-3-oxo-hexa-decanoyl-ACP + proton + Nicotinamide adenine dinucleotide phosphate - reduced <=> 15-methyl-3-hydroxy-hexa-decanoyl-ACP + Nicotinamide adenine dinucleotide phosphate  (cytosol)
   Genes: CCO54_RS01035 or CCO54_RS02285

32. 15-methyl-3-hydroxy-hexa-decanoyl-ACP hydro-lyase (3HAD15M16), EC 4.2.1.59
   15-methyl-3-hydroxy-hexa-decanoyl-ACP => 15-methyl-trans-hexa-dec-2-enoyl-ACP + Water  (cytosol)

33. 15-methyl-trans-hexa-dec-2-enoyl-ACPNAD+ oxidoreductase (A-specific) (EAR15M16x), EC 1.3.1.9
   15-methyl-trans-hexa-dec-2-enoyl-ACP + proton + Nicotinamide adenine dinucleotide - reduced => 15-methyl-hexa-decanoyl-ACP + Nicotinamide adenine dinucleotide  (cytosol)
   Genes: CCO54_RS03635

34. 4-methyl-3-oxo-hexanoyl-ACPmalonyl-[acyl-carrier-protein] C-acyltransferase (decarboxylating) (3OAS4M3O6), EC 2.3.1.41
   2-methylbutanoyl-ACP,2-methylbutyryl-ACP + proton + Malonyl-[acyl-carrier protein] => 4-methyl-3-oxo-hexanoyl-ACP + acyl carrier protein + Carbon dioxide  (cytosol)
   Genes: CCO54_RS02265 and (CCO54_RS04855 or CCO54_RS04975)

35. 4-methyl-3-oxo-hexanoyl-ACPNADP+ oxidoreductase (3OAR4M6), EC 1.1.1.100
   4-methyl-3-oxo-hexanoyl-ACP + proton + Nicotinamide adenine dinucleotide phosphate - reduced <=> 4-methyl-3-hydroxy-hexanoyl-ACP + Nicotinamide adenine dinucleotide phosphate  (cytosol)
   Genes: CCO54_RS01035 or CCO54_RS02285

36. 4-methyl-3-hydroxy-hexanoyl-ACP hydro-lyase (3HAD4M6), EC 4.2.1.59
   4-methyl-3-hydroxy-hexanoyl-ACP => 4-methyl-trans-hex-2-enoyl-ACP + Water  (cytosol)

37. 4-methyl-trans-hex-2-enoyl-ACPNAD+ oxidoreductase (A-specific) (EAR4M6x), EC 1.3.1.9
   4-methyl-trans-hex-2-enoyl-ACP + proton + Nicotinamide adenine dinucleotide - reduced => 4-methyl-hexanoyl-ACP + Nicotinamide adenine dinucleotide  (cytosol)
   Genes: CCO54_RS03635

38. 4-methyl-hexanoyl-ACPmalonyl-[acyl-carrier-protein] C-acyltransferase (decarboxylating) (3OAS4M6), EC 2.3.1.41
   4-methyl-hexanoyl-ACP + proton + Malonyl-[acyl-carrier protein] => 6-methyl-3-oxo-octanoyl-ACP + acyl carrier protein + Carbon dioxide  (cytosol)
   Genes: (CCO54_RS04855 or CCO54_RS04975) and CCO54_RS02265

39. 6-methyl-3-oxo-octanoyl-ACPNADP+ oxidoreductase (3OAR6M8), EC 1.1.1.100
   6-methyl-3-oxo-octanoyl-ACP + proton + Nicotinamide adenine dinucleotide phosphate - reduced <=> 6-methyl-3-hydroxy-octanoyl-ACP + Nicotinamide adenine dinucleotide phosphate  (cytosol)
   Genes: CCO54_RS02285 or CCO54_RS01035

40. 6-methyl-3-hydroxy-octanoyl-ACP hydro-lyase (3HAD6M8), EC 4.2.1.59
   6-methyl-3-hydroxy-octanoyl-ACP => 6-methyl-trans-oct-2-enoyl-ACP + Water  (cytosol)

41. 6-methyl-trans-oct-2-enoyl-ACPNAD+ oxidoreductase (A-specific) (EAR6M8x), EC 1.3.1.9
   6-methyl-trans-oct-2-enoyl-ACP + proton + Nicotinamide adenine dinucleotide - reduced => 6-methyl-octanoyl-ACP + Nicotinamide adenine dinucleotide  (cytosol)
   Genes: CCO54_RS03635

42. 6-methyl-octanoyl-ACPmalonyl-[acyl-carrier-protein] C-acyltransferase (decarboxylating) (3OAS6M8), EC 2.3.1.41
   6-methyl-octanoyl-ACP + proton + Malonyl-[acyl-carrier protein] => 8-methyl-3-oxo-decanoyl-ACP + acyl carrier protein + Carbon dioxide  (cytosol)
   Genes: CCO54_RS02265 and (CCO54_RS04975 or CCO54_RS04855)

43. 8-methyl-3-oxo-decanoyl-ACPNADP+ oxidoreductase (3OAR8M10), EC 1.1.1.100
   8-methyl-3-oxo-decanoyl-ACP + proton + Nicotinamide adenine dinucleotide phosphate - reduced <=> 8-methyl-3-hydroxy-decanoyl-ACP + Nicotinamide adenine dinucleotide phosphate  (cytosol)
   Genes: CCO54_RS01035 or CCO54_RS02285

44. 8-methyl-3-hydroxy-decanoyl-ACP hydro-lyase (3HAD8M10), EC 4.2.1.59
   8-methyl-3-hydroxy-decanoyl-ACP => 8-methyl-trans-dec-2-enoyl-ACP + Water  (cytosol)

45. 8-methyl-trans-dec-2-enoyl-ACPNAD+ oxidoreductase (A-specific) (EAR8M10x), EC 1.3.1.9
   8-methyl-trans-dec-2-enoyl-ACP + proton + Nicotinamide adenine dinucleotide - reduced => 8-methyl-decanoyl-ACP + Nicotinamide adenine dinucleotide  (cytosol)
   Genes: CCO54_RS03635

46. 8-methyl-decanoyl-ACPmalonyl-[acyl-carrier-protein] C-acyltransferase (decarboxylating) (3OAS8M10), EC 2.3.1.41
   8-methyl-decanoyl-ACP + proton + Malonyl-[acyl-carrier protein] => 10-methyl-3-oxo-dodecanoyl-ACP + acyl carrier protein + Carbon dioxide  (cytosol)
   Genes: CCO54_RS02265 and (CCO54_RS04855 or CCO54_RS04975)

47. 10-methyl-3-oxo-dodecanoyl-ACPNADP+ oxidoreductase (3OAR10M12), EC 1.1.1.100
   10-methyl-3-oxo-dodecanoyl-ACP + proton + Nicotinamide adenine dinucleotide phosphate - reduced <=> 10-methyl-3-hydroxy-dodecanoyl-ACP + Nicotinamide adenine dinucleotide phosphate  (cytosol)
   Genes: CCO54_RS01035 or CCO54_RS02285

48. 10-methyl-3-hydroxy-dodecanoyl-ACP hydro-lyase (3HAD10M12), EC 4.2.1.59
   10-methyl-3-hydroxy-dodecanoyl-ACP => 10-methyl-trans-dodec-2-enoyl-ACP + Water  (cytosol)

49. 10-methyl-trans-dodec-2-enoyl-ACPNAD+ oxidoreductase (A-specific) (EAR10M12x), EC 1.3.1.9
   10-methyl-trans-dodec-2-enoyl-ACP + proton + Nicotinamide adenine dinucleotide - reduced => 10-methyl-dodecanoyl-ACP + Nicotinamide adenine dinucleotide  (cytosol)
   Genes: CCO54_RS03635

50. 10-methyl-dodecanoyl-ACPmalonyl-[acyl-carrier-protein] C-acyltransferase (decarboxylating) (3OAS10M12), EC 2.3.1.41
   10-methyl-dodecanoyl-ACP + proton + Malonyl-[acyl-carrier protein] => 12-methyl-3-oxo-tetra-decanoyl-ACP + acyl carrier protein + Carbon dioxide  (cytosol)
   Genes: CCO54_RS02265 and (CCO54_RS04855 or CCO54_RS04975)

51. 12-methyl-3-oxo-tetra-decanoyl-ACPNADP+ oxidoreductase (3OAR12M14), EC 1.1.1.100
   12-methyl-3-oxo-tetra-decanoyl-ACP + proton + Nicotinamide adenine dinucleotide phosphate - reduced <=> 12-methyl-3-hydroxy-tetra-decanoyl-ACP + Nicotinamide adenine dinucleotide phosphate  (cytosol)
   Genes: CCO54_RS01035 or CCO54_RS02285

52. 12-methyl-3-hydroxy-tetra-decanoyl-ACP hydro-lyase (3HAD12M14), EC 4.2.1.59
   12-methyl-3-hydroxy-tetra-decanoyl-ACP => 12-methyl-trans-tetra-dec-2-enoyl-ACP + Water  (cytosol)

53. 12-methyl-trans-tetra-dec-2-enoyl-ACPNAD+ oxidoreductase (A-specific) (EAR12M14x), EC 1.3.1.9
   12-methyl-trans-tetra-dec-2-enoyl-ACP + proton + Nicotinamide adenine dinucleotide - reduced => 12-methyl-tetra-decanoyl-ACP + Nicotinamide adenine dinucleotide  (cytosol)
   Genes: CCO54_RS03635

54. 12-methyl-tetra-decanoyl-ACPmalonyl-[acyl-carrier-protein] C-acyltransferase (decarboxylating) (3OAS12M14), EC 2.3.1.41
   12-methyl-tetra-decanoyl-ACP + proton + Malonyl-[acyl-carrier protein] => 14-methyl-3-oxo-hexa-decanoyl-ACP + acyl carrier protein + Carbon dioxide  (cytosol)
   Genes: CCO54_RS02265 and (CCO54_RS04975 or CCO54_RS04855)

55. 14-methyl-3-oxo-hexa-decanoyl-ACPNADP+ oxidoreductase (3OAR14M16), EC 1.1.1.100
   14-methyl-3-oxo-hexa-decanoyl-ACP + proton + Nicotinamide adenine dinucleotide phosphate - reduced <=> 14-methyl-3-hydroxy-hexa-decanoyl-ACP + Nicotinamide adenine dinucleotide phosphate  (cytosol)
   Genes: CCO54_RS02285 or CCO54_RS01035

56. 14-methyl-3-hydroxy-hexa-decanoyl-ACP hydro-lyase (3HAD14M16), EC 4.2.1.59
   14-methyl-3-hydroxy-hexa-decanoyl-ACP => 14-methyl-trans-hexa-dec-2-enoyl-ACP + Water  (cytosol)

57. 14-methyl-trans-hexa-dec-2-enoyl-ACPNAD+ oxidoreductase (A-specific) (EAR14M16x), EC 1.3.1.9
   14-methyl-trans-hexa-dec-2-enoyl-ACP + proton + Nicotinamide adenine dinucleotide - reduced => 14-methyl-hexa-decanoyl-ACP + Nicotinamide adenine dinucleotide  (cytosol)
   Genes: CCO54_RS03635

58. 10-methyl-trans-undec-2-enoyl-ACPNAD+ oxidoreductase (A-specific) (EAR10M11x), EC 1.3.1.9
   10-methyl-trans-undec-2-enoyl-ACP + proton + Nicotinamide adenine dinucleotide - reduced => 10-methyl-undecanoyl-ACP + Nicotinamide adenine dinucleotide  (cytosol)
   Genes: CCO54_RS03635

59. 10-methyl-undecanoyl-ACPmalonyl-[acyl-carrier-protein] C-acyltransferase (decarboxylating) (3OAS10M11), EC 2.3.1.41
   10-methyl-undecanoyl-ACP + proton + Malonyl-[acyl-carrier protein] => 12-methyl-3-oxo-tridecanoyl-ACP + acyl carrier protein + Carbon dioxide  (cytosol)
   Genes: (CCO54_RS04975 or CCO54_RS04855) and CCO54_RS02265

60. 12-methyl-3-oxo-tridecanoyl-ACPNADP+ oxidoreductase (3OAR12M13), EC 1.1.1.100
   12-methyl-3-oxo-tridecanoyl-ACP + proton + Nicotinamide adenine dinucleotide phosphate - reduced <=> 12-methyl-3-hydroxy-tridecanoyl-ACP + Nicotinamide adenine dinucleotide phosphate  (cytosol)
   Genes: CCO54_RS01035 or CCO54_RS02285

61. 12-methyl-trans-tridec-2-enoyl-ACPNAD+ oxidoreductase (A-specific) (EAR12M13x), EC 1.3.1.9
   12-methyl-trans-tridec-2-enoyl-ACP + proton + Nicotinamide adenine dinucleotide - reduced => 12-methyl-tridecanoyl-ACP + Nicotinamide adenine dinucleotide  (cytosol)
   Genes: CCO54_RS03635

62. 12-methyl-tridecanoyl-ACPmalonyl-[acyl-carrier-protein] C-acyltransferase (decarboxylating) (3OAS12M13), EC 2.3.1.41
   12-methyl-tridecanoyl-ACP + proton + Malonyl-[acyl-carrier protein] => 14-methyl-3-oxo-pentadecanoyl-ACP + acyl carrier protein + Carbon dioxide  (cytosol)
   Genes: (CCO54_RS04855 or CCO54_RS04975) and CCO54_RS02265

63. 14-methyl-3-oxo-pentadecanoyl-ACPNADP+ oxidoreductase (3OAR14M15), EC 1.1.1.100
   14-methyl-3-oxo-pentadecanoyl-ACP + proton + Nicotinamide adenine dinucleotide phosphate - reduced <=> 14-methyl-3-hydroxy-pentadecanoyl-ACP + Nicotinamide adenine dinucleotide phosphate  (cytosol)
   Genes: CCO54_RS02285 or CCO54_RS01035

64. 14-methyl-trans-pentadec-2-enoyl-ACPNAD+ oxidoreductase (A-specific) (EAR14M15x), EC 1.3.1.9
   14-methyl-trans-pentadec-2-enoyl-ACP + proton + Nicotinamide adenine dinucleotide - reduced => 14-methyl-pentadecanoyl-ACP + Nicotinamide adenine dinucleotide  (cytosol)
   Genes: CCO54_RS03635

65. enoyl-[acyl-carrier-protein] reductase (NADH) (n-C16:0) (EAR160x), EC 1.3.1.9
   proton + Nicotinamide adenine dinucleotide - reduced + trans-Hexadec-2-enoyl-[acyl-carrier protein] => Nicotinamide adenine dinucleotide + Palmitoyl-ACP (n-C16:0ACP)  (cytosol)
   Genes: CCO54_RS03635

66. 3-oxoacyl-[acyl-carrier-protein] synthase (n-C18:0) (3OAS180), EC 2.3.1.41
   proton + Malonyl-[acyl-carrier protein] + Palmitoyl-ACP (n-C16:0ACP) => 3-Oxooctadecanoyl-[acyl-carrier protein] + acyl carrier protein + Carbon dioxide  (cytosol)
   Genes: CCO54_RS02265 and (CCO54_RS04975 or CCO54_RS04855)

67. 3-oxoacyl-[acyl-carrier-protein] reductase (n-C18:0) (3OAR180), EC 1.1.1.100
   3-Oxooctadecanoyl-[acyl-carrier protein] + proton + Nicotinamide adenine dinucleotide phosphate - reduced <=> (R)-3-Hydroxyoctadecanoyl-[acyl-carrier protein] + Nicotinamide adenine dinucleotide phosphate  (cytosol)
   Genes: CCO54_RS02285 or CCO54_RS01035

68. enoyl-[acyl-carrier-protein] reductase (NADH) (n-C18:0) (EAR180x), EC 1.3.1.9
   proton + Nicotinamide adenine dinucleotide - reduced + trans-octadec-2-enoyl-[acyl-carrier protein] => Nicotinamide adenine dinucleotide + Octadecanoyl-ACP (n-C18:0ACP)  (cytosol)
   Genes: CCO54_RS03635

69. 4-methyl-trans-pent-2-enoyl-ACPNAD+ oxidoreductase (A-specific) (EAR4M5x), EC 1.3.1.9
   4-methyl-trans-pent-2-enoyl-ACP + proton + Nicotinamide adenine dinucleotide - reduced => 4-methyl-pentanoyl-ACP + Nicotinamide adenine dinucleotide  (cytosol)
   Genes: CCO54_RS03635

70. 4-methyl-pentanoyl-ACPmalonyl-[acyl-carrier-protein] C-acyltransferase (decarboxylating) (3OAS4M5), EC 2.3.1.41
   4-methyl-pentanoyl-ACP + proton + Malonyl-[acyl-carrier protein] => 6-methyl-3-oxo-heptanoyl-ACP + acyl carrier protein + Carbon dioxide  (cytosol)
   Genes: (CCO54_RS04975 or CCO54_RS04855) and CCO54_RS02265

71. 6-methyl-3-oxo-heptanoyl-ACPNADP+ oxidoreductase (3OAR6M7), EC 1.1.1.100
   6-methyl-3-oxo-heptanoyl-ACP + proton + Nicotinamide adenine dinucleotide phosphate - reduced <=> 6-methyl-3-hydroxy-heptanoyl-ACP + Nicotinamide adenine dinucleotide phosphate  (cytosol)
   Genes: CCO54_RS02285 or CCO54_RS01035

72. 6-methyl-trans-hept-2-enoyl-ACPNAD+ oxidoreductase (A-specific) (EAR6M7x), EC 1.3.1.9
   6-methyl-trans-hept-2-enoyl-ACP + proton + Nicotinamide adenine dinucleotide - reduced => 6-methyl-heptanoyl-ACP + Nicotinamide adenine dinucleotide  (cytosol)
   Genes: CCO54_RS03635

73. 6-methyl-heptanoyl-ACPmalonyl-[acyl-carrier-protein] C-acyltransferase (decarboxylating) (3OAS6M7), EC 2.3.1.41
   6-methyl-heptanoyl-ACP + proton + Malonyl-[acyl-carrier protein] => 8-methyl-3-oxo-nonanoyl-ACP + acyl carrier protein + Carbon dioxide  (cytosol)
   Genes: (CCO54_RS04975 or CCO54_RS04855) and CCO54_RS02265

74. 8-methyl-3-oxo-nonanoyl-ACPNADP+ oxidoreductase (3OAR8M9), EC 1.1.1.100
   8-methyl-3-oxo-nonanoyl-ACP + proton + Nicotinamide adenine dinucleotide phosphate - reduced <=> 8-methyl-3-hydroxy-nonanoyl-ACP + Nicotinamide adenine dinucleotide phosphate  (cytosol)
   Genes: CCO54_RS01035 or CCO54_RS02285

75. 8-methyl-trans-non-2-enoyl-ACPNAD+ oxidoreductase (A-specific) (EAR8M9x), EC 1.3.1.9
   8-methyl-trans-non-2-enoyl-ACP + proton + Nicotinamide adenine dinucleotide - reduced => 8-methyl-nonanoyl-ACP + Nicotinamide adenine dinucleotide  (cytosol)
   Genes: CCO54_RS03635

76. 8-methyl-nonanoyl-ACPmalonyl-[acyl-carrier-protein] C-acyltransferase (decarboxylating) (3OAS8M9), EC 2.3.1.41
   8-methyl-nonanoyl-ACP + proton + Malonyl-[acyl-carrier protein] => 10-methyl-3-oxo-undecanoyl-ACP + acyl carrier protein + Carbon dioxide  (cytosol)
   Genes: CCO54_RS02265 and (CCO54_RS04855 or CCO54_RS04975)

77. 10-methyl-3-oxo-undecanoyl-ACPNADP+ oxidoreductase (3OAR10M11), EC 1.1.1.100
   10-methyl-3-oxo-undecanoyl-ACP + proton + Nicotinamide adenine dinucleotide phosphate - reduced <=> 10-methyl-3-hydroxy-undecanoyl-ACP + Nicotinamide adenine dinucleotide phosphate  (cytosol)
   Genes: CCO54_RS02285 or CCO54_RS01035

78. Fatty-Acid- Coenzyme A Ligase (Tetradecanoate) (FACOAL140i), EC 6.2.1.3
   ATP + Coenzyme A + tetradecanoate (n-C14:0) => AMP + Diphosphate + Tetradecanoyl-CoA (n-C14:0CoA)  (cytosol)

79. beta-ketoacyl-ACP synthase (KAS14), EC 2.3.1.41
   Acetyl-ACP + proton + Malonyl-[acyl-carrier protein] => acyl carrier protein + Acetoacetyl-ACP + Carbon dioxide  (cytosol)
   Genes: CCO54_RS02265 and (CCO54_RS04855 or CCO54_RS04975)

80. 3-oxoacyl-[acyl-carrier-protein] reductase (n-C4:0) (3OAR40), EC 1.1.1.100
   Acetoacetyl-ACP + proton + Nicotinamide adenine dinucleotide phosphate - reduced <=> (3R)-3-Hydroxyacyl-[acyl-carrier protein] + Nicotinamide adenine dinucleotide phosphate  (cytosol)
   Genes: (CCO54_RS02285 or CCO54_RS01035) or WP_002782188.1

81. 3-hydroxyacyl-[acyl-carrier-protein] dehydratase (n-C4:0) (3HAD40), EC 4.2.1.59
   (3R)-3-Hydroxyacyl-[acyl-carrier protein] => But-2-enoyl-[acyl-carrier protein] + Water  (cytosol)

82. enoyl-[acyl-carrier-protein] reductase (NADH) (n-C4:0) (EAR40x), EC 1.3.1.9
   But-2-enoyl-[acyl-carrier protein] + proton + Nicotinamide adenine dinucleotide - reduced => Butyryl-ACP (n-C4:0ACP) + Nicotinamide adenine dinucleotide  (cytosol)
   Genes: CCO54_RS03635

83. 3-oxoacyl-[acyl-carrier-protein] synthase (n-C6:0) (3OAS60), EC 2.3.1.41
   Butyryl-ACP (n-C4:0ACP) + proton + Malonyl-[acyl-carrier protein] => 3-Oxohexanoyl-[acyl-carrier protein] + acyl carrier protein + Carbon dioxide  (cytosol)
   Genes: (CCO54_RS04975 or CCO54_RS04855) and CCO54_RS02265

84. 3-oxoacyl-[acyl-carrier-protein] reductase (n-C6:0) (3OAR60), EC 1.1.1.100
   3-Oxohexanoyl-[acyl-carrier protein] + proton + Nicotinamide adenine dinucleotide phosphate - reduced <=> (R)-3-Hydroxyhexanoyl-[acyl-carrier protein] + Nicotinamide adenine dinucleotide phosphate  (cytosol)
   Genes: (CCO54_RS02285 or CCO54_RS01035) or WP_002782188.1

85. 3-hydroxyacyl-[acyl-carrier-protein] dehydratase (n-C6:0) (3HAD60), EC 4.2.1.59
   (R)-3-Hydroxyhexanoyl-[acyl-carrier protein] => Water + trans-Hex-2-enoyl-[acyl-carrier protein]  (cytosol)

86. enoyl-[acyl-carrier-protein] reductase (NADH) (n-C6:0) (EAR60x), EC 1.3.1.9
   proton + Nicotinamide adenine dinucleotide - reduced + trans-Hex-2-enoyl-[acyl-carrier protein] => Hexanoyl-ACP (n-C6:0ACP) + Nicotinamide adenine dinucleotide  (cytosol)
   Genes: CCO54_RS03635

87. 3-oxoacyl-[acyl-carrier-protein] synthase (n-C8:0) (3OAS80), EC 2.3.1.41
   proton + Hexanoyl-ACP (n-C6:0ACP) + Malonyl-[acyl-carrier protein] => 3-Oxooctanoyl-[acyl-carrier protein] + acyl carrier protein + Carbon dioxide  (cytosol)
   Genes: (CCO54_RS04975 or CCO54_RS04855) and CCO54_RS02265

88. 3-oxoacyl-[acyl-carrier-protein] reductase (n-C8:0) (3OAR80), EC 1.1.1.100
   3-Oxooctanoyl-[acyl-carrier protein] + proton + Nicotinamide adenine dinucleotide phosphate - reduced <=> (R)-3-Hydroxyoctanoyl-[acyl-carrier protein] + Nicotinamide adenine dinucleotide phosphate  (cytosol)
   Genes: (CCO54_RS02285 or CCO54_RS01035) or WP_002782188.1

89. 3-hydroxyacyl-[acyl-carrier-protein] dehydratase (n-C8:0) (3HAD80), EC 4.2.1.59
   (R)-3-Hydroxyoctanoyl-[acyl-carrier protein] => Water + trans-Oct-2-enoyl-[acyl-carrier protein]  (cytosol)

90. enoyl-[acyl-carrier-protein] reductase (NADH) (n-C8:0) (EAR80x), EC 1.3.1.9
   proton + Nicotinamide adenine dinucleotide - reduced + trans-Oct-2-enoyl-[acyl-carrier protein] => Nicotinamide adenine dinucleotide + Octanoyl-ACP (n-C8:0ACP)  (cytosol)
   Genes: CCO54_RS03635

91. 3-oxoacyl-[acyl-carrier-protein] synthase (n-C10:0) (3OAS100), EC 2.3.1.41
   proton + Malonyl-[acyl-carrier protein] + Octanoyl-ACP (n-C8:0ACP) => 3-Oxodecanoyl-[acyl-carrier protein] + acyl carrier protein + Carbon dioxide  (cytosol)
   Genes: CCO54_RS02265 and (CCO54_RS04975 or CCO54_RS04855)

92. 3-oxoacyl-[acyl-carrier-protein] reductase (n-C10:0) (3OAR100), EC 1.1.1.100
   3-Oxodecanoyl-[acyl-carrier protein] + proton + Nicotinamide adenine dinucleotide phosphate - reduced <=> (R)-3-Hydroxydecanoyl-[acyl-carrier protein] + Nicotinamide adenine dinucleotide phosphate  (cytosol)
   Genes: (CCO54_RS01035 or CCO54_RS02285) or WP_002782188.1

93. 3-hydroxyacyl-[acyl-carrier-protein] dehydratase (n-C10:0) (3HAD100), EC 4.2.1.59
   (R)-3-Hydroxydecanoyl-[acyl-carrier protein] => Water + trans-Dec-2-enoyl-[acyl-carrier protein]  (cytosol)

94. enoyl-[acyl-carrier-protein] reductase (NADH) (n-C10:0) (EAR100x), EC 1.3.1.9
   proton + Nicotinamide adenine dinucleotide - reduced + trans-Dec-2-enoyl-[acyl-carrier protein] => Decanoyl-ACP (n-C10:0ACP) + Nicotinamide adenine dinucleotide  (cytosol)
   Genes: CCO54_RS03635

95. 3-oxoacyl-[acyl-carrier-protein] synthase (n-C12:0) (3OAS120), EC 2.3.1.41
   Decanoyl-ACP (n-C10:0ACP) + proton + Malonyl-[acyl-carrier protein] => 3-Oxododecanoyl-[acyl-carrier protein] + acyl carrier protein + Carbon dioxide  (cytosol)
   Genes: (CCO54_RS04975 or CCO54_RS04855) and CCO54_RS02265

96. 3-oxoacyl-[acyl-carrier-protein] reductase (n-C12:0) (3OAR120), EC 1.1.1.100
   3-Oxododecanoyl-[acyl-carrier protein] + proton + Nicotinamide adenine dinucleotide phosphate - reduced <=> (R)-3-Hydroxydodecanoyl-[acyl-carrier protein] + Nicotinamide adenine dinucleotide phosphate  (cytosol)
   Genes: (CCO54_RS01035 or CCO54_RS02285) or WP_002782188.1

97. 3-hydroxyacyl-[acyl-carrier-protein] dehydratase (n-C12:0) (3HAD120), EC 4.2.1.59
   (R)-3-Hydroxydodecanoyl-[acyl-carrier protein] => Water + trans-Dodec-2-enoyl-[acyl-carrier protein]  (cytosol)

98. enoyl-[acyl-carrier-protein] reductase (NADH) (n-C12:0) (EAR120x), EC 1.3.1.9
   proton + Nicotinamide adenine dinucleotide - reduced + trans-Dodec-2-enoyl-[acyl-carrier protein] => Dodecanoyl-ACP (n-C12:0ACP) + Nicotinamide adenine dinucleotide  (cytosol)
   Genes: CCO54_RS03635

99. Fatty acid biosynthesis (n-C18:0) (C180SN)
   Acetoacetyl-ACP + 23 proton + 7 Malonyl-[acyl-carrier protein] + 16 Nicotinamide adenine dinucleotide phosphate - reduced => 7 acyl carrier protein + 7 Carbon dioxide + 8 Water + 16 Nicotinamide adenine dinucleotide phosphate + Octadecanoyl-ACP (n-C18:0ACP)  (cytosol)

100. Fatty Acid Synthase Polyunsaturated Fatty Acid Biosynthesis (r1314), EC 2.3.1.85
   3-Oxostearoyl-ACP + proton + Nicotinamide adenine dinucleotide phosphate - reduced => 3-Hydroxystearoyl-ACP + Nicotinamide adenine dinucleotide phosphate  (cytosol)
   Genes: WP_002782188.1